Triacylglycerol Degradation TG(18:1(9Z)/18:1(11Z)/22:1(13Z)) (SMP0012803, PW013666)

Organism: Arabidopsis thaliana
Category: Metabolite Pathway / Metabolic

Description
In higher plants, the primary seed storage reserve is triacylglycerol rather than carbohydrates. Thus, triacylglycerol degradation is an important pathway from which plants obtain energy for growth. First, triacylglycerol lipase, an enzyme localized to the oil body (storage vacuole) membrane, catalyzes the conversion of a triglyceride into a 1,2-diglyceride. Second, the predicted enzyme diglyceride lipase (coloured orange in the image) is theorized to catalyze the conversion of a 1,2-diglyceride iinto a 2-acylglycerol. Third, a 2-acylglycerol is spontaneously converted into a 1-monoglyceride. Fourth, acylhydrolase catalyzes the conversion of a 1-monoglyceride into glycerol. Fifth, glycerol kinase catalyzes the conversion of glycerol into glycerol 3-phosphate. Sixth, glycerol-3-phosphate dehydrogenase (coloured dark green in the image), localized to the mitochondrial inner membrane, catalyzes the conversion of glycerol 3-phosphate into glycerone phosphate.

Steps
1. TG(18:1(9Z)/18:1(11Z)/22:1(13Z)) + Water => DG(18:1(9Z)/18:1(11Z)/0:0) + Hydrogen Ion + Erucic acid; catalyst: triacylglycerol lipase (SDP1); EC 3.1.1.3
2. Water + DG(18:1(9Z)/18:1(11Z)/0:0) => Oleic acid + Hydrogen Ion + MG(0:0/18:1(11Z)/0:0); catalyst: diglyceride lipase (?); EC 3.1.1.34/3.1.1.79
3. MG(0:0/18:1(11Z)/0:0) => MG(18:1(11Z)/0:0/0:0); spontaneous
4. Water + MG(18:1(11Z)/0:0/0:0) => Glycerol + Hydrogen Ion + cis-Vaccenic acid; catalyst: acylhydrolase (DSEL); EC 3.1.1.23
5. Glycerol + Adenosine triphosphate <=> Adenosine diphosphate + Hydrogen Ion + Glycerol 3-phosphate; catalyst: glycerol kinase (NHO1); EC 2.7.1.30
6. Transport: Glycerol 3-phosphate [Cytosol] => Glycerol 3-phosphate [Mitochondrial Inner Membrane]; transporter: glycerol 3-phosphate transporter (?)
7. Glycerol 3-phosphate + an electron-transfer quinone => Glycerone phosphate + electron-transfer quinol; catalyst: glycerol-3-phosphate dehydrogenase (SDP6); EC 1.1.5.3

Linked pathways
diacylglycerol and triacylglycerol biosynthesis via TG(18:1(9Z)/18:1(11Z)/22:1(13Z))

Proteins
glycerol kinase (NHO1, Q9M8L4); acylhydrolase (DSEL, O49523); glycerol 3-phosphate transporter (?, Z0Z000); glycerol-3-phosphate dehydrogenase (SDP6, Q9SS48); diglyceride lipase (?, Z0Z000); triacylglycerol lipase (SDP1, Q9LZA6)

Metabolites
Adenosine diphosphate; Adenosine triphosphate; DG(18:1(9Z)/18:1(11Z)/0:0); Erucic acid; Glycerol; Glycerol 3-phosphate; Glycerone phosphate; Hydrogen Ion; MG(0:0/18:1(11Z)/0:0); MG(18:1(11Z)/0:0/0:0); Oleic acid; TG(18:1(9Z)/18:1(11Z)/22:1(13Z)); Water; an electron-transfer quinone; cis-Vaccenic acid; electron-transfer quinol

References
PMID 22303259, PMID 21477884, PMID 14756771, PMID 12586344, PMID 11130712, PMID 27862469, PMID 11130713